# Ubiquinone and other terpenoid-quinone biosynthesis - Chlamydia trachomatis L2/25667R
KEGG pathway ctrr00130
Organism: Chlamydia trachomatis L2/25667R (Prokaryotes > Bacteria > Chlamydiota > Chlamydia)
Genes are placed on KEGG's reference pathway by orthology. The organism may not use every step.
Only part of this genome's gene assignments is listed here.
Class: Metabolism > Metabolism of cofactors and vitamins

Ubiquinone (UQ), also called coenzyme Q, and plastoquinone (PQ) are electron carriers in oxidative phosphorylation and photosynthesis, respectively. The quinoid nucleus of ubiquinone is derived from the shikimate pathway; 4-hydroxybenzoate is directly formed from chorismate in bacteria, while it can be formed from either chorismate or tyrosine in yeast. The following biosynthesis of terpenoid moiety involves reactions of prenylation, decarboxylation, and three hydroxylations alternating with three methylations. The order of these reactions are somewhat different between bacteria and yeast. Phylloquinone (vitamin K1), menaquinone (vitamin K2), and tocopherol (vitamin E) are fat-soluble vitamins. Phylloquinone is a compound present in all photosynthetic plants serving as a cofactor for photosystem I-mediated electron transport. Menaquinone is an obligatory component of the electron-transfer pathway in bacteria.

## Reactions
- 4-Hydroxybenzoate + all-trans-Polyprenyl diphosphate => 4-Hydroxy-3-polyprenylbenzoate. all-trans-Polyprenyl diphosphate + 4-Hydroxybenzoate <=> 4-Hydroxy-3-polyprenylbenzoate + Diphosphate (R05000, EC 2.5.1.39). Catalysed by 4-hydroxybenzoate polyprenyltransferase: L225667R_00223.
- 2-Methoxy-6-all-trans-polyprenyl-1,4-benzoquinol => 5-Methoxy-2-methyl-3-(all-trans-polyprenyl)benzene-1,4-diol. S-Adenosyl-L-methionine + 2-Methoxy-6-all-trans-polyprenyl-1,4-benzoquinol <=> S-Adenosyl-L-homocysteine + 5-Methoxy-2-methyl-3-(all-trans-polyprenyl)benzene-1,4-diol (R09737, EC 2.1.1.201). Catalysed by demethylmenaquinone methyltransferase / 2-methoxy-6-polyprenyl-1,4-benzoquinol methylase: L225667R_00449.
- Demethylmenaquinol => Menaquinol. Demethylmenaquinol + S-Adenosyl-L-methionine <=> Menaquinol + S-Adenosyl-L-homocysteine (R09736, EC 2.1.1.163). Catalysed by demethylmenaquinone methyltransferase / 2-methoxy-6-polyprenyl-1,4-benzoquinol methylase: L225667R_00449.
- 4-Hydroxy-3-polyprenylbenzoate => 2-Polyprenylphenol. 2-Polyprenylphenol + CO2 <=> 4-Hydroxy-3-polyprenylbenzoate (R04985, EC 4.1.1.98). Catalysed by flavin prenyltransferase: L225667R_00224.
- 3-[(1-Carboxyvinyl)oxy]benzoate => 6-Amino-6-deoxyfutalosine. S-Adenosyl-L-methionine + 3-[(1-Carboxyvinyl)oxy]benzoate + H2O <=> 6-Amino-6-deoxyfutalosine + L-Methionine + HCO3- (R10667, EC 2.5.1.120). Catalysed by aminodeoxyfutalosine synthase: L225667R_00447.
- Dehypoxanthine futalosine => Cyclic dehypoxanthine futalosine. Dehypoxanthine futalosine + S-Adenosyl-L-methionine <=> Cyclic dehypoxanthine futalosine + 5'-Deoxyadenosine + L-Methionine (R08588, EC 1.21.98.1). Catalysed by cyclic dehypoxanthinyl futalosine synthase: L225667R_00817.
- 2-Polyprenyl-6-methoxy-1,4-benzoquinone + S-Adenosyl-L-methionine <=> 2-Polyprenyl-3-methyl-6-methoxy-1,4-benzoquinone + S-Adenosyl-L-homocysteine (R08774). Catalysed by demethylmenaquinone methyltransferase / 2-methoxy-6-polyprenyl-1,4-benzoquinol methylase: L225667R_00449.
